One subsystem of AGORA2 Enterococcus faecalis B3042, a genome-scale metabolic model of Enterococcus faecalis B3042, version 2.01: 6 reactions and 6 genes.

1. glutamate racemase, EC 5.1.1.3
   D-Glutamate ⇌ L-glutamate  (cytosol)
   Genes: 1157362.3.1073.peg

2. L-Alanine Transaminase, EC 2.6.1.2
   2-Oxoglutarate + L-alanine ⇌ L-glutamate + Pyruvate  (cytosol)
   Genes: 1157362.3.1258.peg

3. Glutamine Synthetase, EC 6.3.1.2
   ATP + L-glutamate + Ammonium → ADP + L-glutamine + H+ + phosphate  (cytosol)
   Genes: 1157362.3.2001_18.peg

4. L-Glutamate:NADP+ oxidoreductase (transaminating), EC 1.4.1.13
   2 L-glutamate + NADP+ ⇌ 2-Oxoglutarate + L-glutamine + H+ + NADPH  (cytosol)
   Genes: unknown gene and (SAE_RS17380 or SAE_RS17280)

5. glutamate synthase (NADH2), EC 1.4.1.13
   2-Oxoglutarate + L-glutamine + H+ + NADH → 2 L-glutamate + NAD+  (cytosol)
   Genes: 1157362.3.2288_2.peg

6. 1-pyrroline-5-carboxylate dehydrogenase, EC 1.5.1.12
   1-Pyrroline-5-carboxylate + 2 H2O + NAD+ → L-glutamate + H+ + NADH  (cytosol)

Genes: 1157362.3.1258.peg, 1157362.3.2001_18.peg, SAE_RS17380, SAE_RS17280, 1157362.3.1073.peg, 1157362.3.2288_2.peg

Subsystem: Glutamate metabolism